Limonene and pinene degradation in Alteromonas macleodii (strain Black Sea 11)
Subsystem of Path2Models BMID000000142453, a genome-scale metabolic model of Alteromonas macleodii (strain Black Sea 11). It holds 2 reactions and 4 genes.
The model assigns no subsystems; reactions are grouped by the KEGG pathway of their KEGG reaction, so a group may be only a fragment of its pathway. Arrows are two-way because the pipeline did not curate directions.

reaction | equation | compartment | EC | gene rule | PMID
trans-2-Methyl-5-isopropylhexa-2,5-dienoyl-CoA hydro-lyase | 3-Hydroxy-2,6-dimethyl-5-methylene-heptanoyl-CoA ⇌ trans-2-Methyl-5-isopropylhexa-2,5-dienoyl-CoA + H2O | intracellular | 4.2.1.17 | AMBLS11_02585 or AMBLS11_05865 or AMBLS11_11620 or AMBLS11_13355 | -
cis-2-Methyl-5-isopropylhexa-2,5-dienoyl-CoA hydro-lyase | 3-Hydroxy-2,6-dimethyl-5-methylene-heptanoyl-CoA ⇌ cis-2-Methyl-5-isopropylhexa-2,5-dienoyl-CoA + H2O | intracellular | 4.2.1.17 | AMBLS11_02585 or AMBLS11_05865 or AMBLS11_11620 or AMBLS11_13355 | -

Genes: AMBLS11_02585, AMBLS11_05865, AMBLS11_11620, AMBLS11_13355